Pathway: Metabolic pathways - Aeromonas hydrophila AH10 (part 8 of 9)
KEGG pathway ahi01100
Organism: Aeromonas hydrophila AH10 (Prokaryotes > Bacteria > other Gammaproteobacteria > Aeromonas)
Projected from a reference pathway through KEGG orthologs, so not all of it need apply to this organism.

[Further reactions]
Undecaprenyl-diphospho-N-acetylmuramoyl-L-alanyl-D-glutamyl-meso-2,6-diaminopimeloyl-D-alanyl-D-alanine <=> Undecaprenyl-diphospho-N-acetylmuramoyl-(N-acetylglucosamine)-L-alanyl-D-glutamyl-meso-2,6-diaminopimeloyl-D-alanyl-D-alanine. Undecaprenyl-diphospho-N-acetylmuramoyl-L-alanyl-D-glutamyl-meso-2,6-diaminopimeloyl-D-alanyl-D-alanine + UDP-N-acetyl-alpha-D-glucosamine <=> Undecaprenyl-diphospho-N-acetylmuramoyl-(N-acetylglucosamine)-L-alanyl-D-glutamyl-meso-2,6-diaminopimeloyl-D-alanyl-D-alanine + UDP (R05032, EC 2.4.1.227). Catalysed by UDP-N-acetylglucosamine--N-acetylmuramyl-(pentapeptide) pyrophosphoryl-undecaprenol N-acetylglucosamine transferase: murG (VU14_02280).
UDP-glucose <=> D-Glucose 1-phosphate. UDP-glucose + H2O <=> UMP + D-Glucose 1-phosphate (R00287, EC 3.6.1.9). Catalysed by nucleoside triphosphate diphosphatase: mazG.
Sucrose <=> D-Glucose + D-Fructose. Sucrose + H2O <=> D-Fructose + D-Glucose (R00801, EC 3.2.1.20, 3.2.1.26). Catalysed by alpha-glucosidase: VU14_00920; beta-fructofuranosidase: VU14_06785.
alpha,alpha'-Trehalose 6-phosphate <=> D-Glucose. H2O + alpha,alpha'-Trehalose 6-phosphate <=> D-Glucose + D-Glucose 6-phosphate (R00837, EC 3.2.1.122, 3.2.1.93). Catalysed by trehalose-6-phosphate hydrolase: VU14_02585; maltose-6'-phosphate glucosidase: VU14_21910.
Cellobiose <=> D-Glucose. Cellobiose + H2O <=> 2 D-Glucose (R00306, EC 3.2.1.21). Catalysed by beta-glucosidase: VU14_08290.
Cellodextrin <=> Cellobiose. Cellodextrin + (n-2) H2O <=> (n-2) D-Glucose + Cellobiose (R02887, EC 3.2.1.21). Catalysed by beta-glucosidase: VU14_08290.
beta-D-Glucoside <=> D-Glucose. beta-D-Glucoside + H2O <=> D-Glucose + ROH (R03527, EC 3.2.1.21). Catalysed by beta-glucosidase: VU14_08290.
L-Arabinose <=> L-Ribulose (R01761, EC 5.3.1.4). Catalysed by L-arabinose isomerase: VU14_12725.
O-Succinyl-L-homoserine <=> 2-Oxobutanoate. O-Succinyl-L-homoserine + H2O <=> 2-Oxobutanoate + Succinate + Ammonia (R00999, EC 2.5.1.48). Catalysed by cystathionine gamma-synthase: VU14_19550.
O-Succinyl-L-homoserine <=> L-Homocysteine. O-Succinyl-L-homoserine + Hydrogen sulfide <=> L-Homocysteine + Succinate (R01288, EC 2.5.1.48). Catalysed by cystathionine gamma-synthase: VU14_19550.
(Indol-3-yl)acetamide <=> Indole-3-acetate. (Indol-3-yl)acetamide + H2O <=> Indole-3-acetate + Ammonia (R03096, EC 3.5.1.4). Catalysed by amidase: VU14_18805.
3-Hydroxyanthranilate <=> Cinnavalininate. 2 3-Hydroxyanthranilate + 4 Oxygen <=> Cinnavalininate + 2 Superoxide + 2 Hydrogen peroxide + 2 H+ (R02670, EC 1.11.1.6). Catalysed by catalase: VU14_01685, VU14_10550.
Nicotinate D-ribonucleotide <=> Nicotinate. Nicotinate D-ribonucleotide + Diphosphate + ADP + Orthophosphate <=> Nicotinate + 5-Phospho-alpha-D-ribose 1-diphosphate + ATP + H2O + H+ (R01724, EC 6.3.4.21). Catalysed by nicotinate phosphoribosyltransferase: VU14_00800.
Nicotinate <=> Nicotinamide. Nicotinamide + H2O <=> Nicotinate + Ammonia (R01268, EC 3.5.1.19). Catalysed by nicotinamidase/pyrazinamidase: VU14_00805.
Nicotinate D-ribonucleotide <=> Deamino-NAD+. Deamino-NAD+ + H2O <=> AMP + Nicotinate D-ribonucleotide (R03004, EC 3.6.1.22, 3.6.1.9). Catalysed by NAD+ diphosphatase: nudC (VU14_18615); nucleoside triphosphate diphosphatase: mazG.
Nicotinate D-ribonucleotide <=> Nicotinate D-ribonucleoside. Nicotinate D-ribonucleotide + H2O <=> Nicotinate D-ribonucleoside + Orthophosphate (R03346, EC 3.1.3.5). Catalysed by 5'-nucleotidase: VU14_05880, VU14_12650; 5'-nucleotidase: VU14_08485; 5'/3'-nucleotidase: VU14_18370; 5'-nucleotidase / UDP-sugar diphosphatase: VU14_17470.
Nicotinate D-ribonucleoside <=> Nicotinate. Nicotinate D-ribonucleoside + Orthophosphate <=> Nicotinate + alpha-D-Ribose 1-phosphate + H+ (R02295, EC 2.4.2.1). Catalysed by purine-nucleoside phosphorylase: VU14_17720; purine-nucleoside phosphorylase: deoD.
NAD+ <=> NADP+. ATP + NAD+ <=> ADP + NADP+ (R00104, EC 2.7.1.23). Catalysed by NAD+ kinase: ppnK (VU14_06750).
NAD+ <=> Nicotinamide. NAD+ + Histone N6-acetyl-L-lysine + H2O <=> Nicotinamide + Histone-L-lysine + O-Acetyl-ADP-ribose + H+ (R10633, EC 2.3.1.286). Catalysed by NAD-dependent protein deacetylase/lipoamidase: VU14_11625.
NAD+ <=> Nicotinamide. NAD+ + Protein N6-acetyl-L-lysine + H2O <=> Nicotinamide + Protein lysine + O-Acetyl-ADP-ribose + H+ (R10634, EC 2.3.1.286). Catalysed by NAD-dependent protein deacetylase/lipoamidase: VU14_11625.
NAD+ <=> NADP+. NADPH + NAD+ + H+ <=> NADP+ + NADH + H+ (R13176, EC 7.1.1.1). Catalysed by proton-translocating NAD(P)+ transhydrogenase subunit alpha: pntA (VU14_01270); proton-translocating NAD(P)+ transhydrogenase subunit beta: pntB (VU14_01275).
dGDP <=> dGTP. dGTP + Pyruvate <=> dGDP + Phosphoenolpyruvate (R01858, EC 2.7.1.40). Catalysed by pyruvate kinase: VU14_00355, VU14_06395, VU14_15770.
dGDP <=> dGMP. ATP + dGMP <=> ADP + dGDP (R02090, EC 2.7.4.8). Catalysed by guanylate kinase: VU14_00405.
dCDP <=> dCMP. ATP + dCMP <=> ADP + dCDP (R01665, EC 2.7.4.25). Catalysed by CMP/dCMP kinase: VU14_13510.
Links Enzyme N6-(lipoyl)lysine + 4-Methyl-2-oxopentanoate and [Dihydrolipoyllysine-residue (2-methylpropanoyl)transferase] S-(3-methylbutanoyl)dihydrolipoyllysine. 4-Methyl-2-oxopentanoate + Enzyme N6-(lipoyl)lysine <=> [Dihydrolipoyllysine-residue (2-methylpropanoyl)transferase] S-(3-methylbutanoyl)dihydrolipoyllysine + CO2 (R01702, EC 1.2.4.4). Catalysed by 2-oxoisovalerate dehydrogenase E1 component subunit alpha: VU14_07385; 2-oxoisovalerate dehydrogenase E1 component subunit beta: VU14_07390.
L-Alanine <=> Pyruvate. L-Alanine + NAD+ + H2O <=> Pyruvate + Ammonia + NADH + H+ (R00396, EC 1.4.1.1). Catalysed by alanine dehydrogenase: VU14_21250.
L-Alanine <=> D-Alanine (R00401, EC 5.1.1.1). Catalysed by alanine racemase: alr (VU14_09135), alr (VU14_17450).
Formate <=> CO2. Formate + NAD+ <=> H+ + CO2 + NADH (R00519, EC 1.17.1.9). Catalysed by formate dehydrogenase major subunit: VU14_06340; formate dehydrogenase iron-sulfur subunit: VU14_06345; formate dehydrogenase subunit gamma: VU14_06350.
L-Citrulline <=> L-Arginine. L-Arginine + H2O <=> L-Citrulline + Ammonia (R00552, EC 3.5.3.6). Catalysed by arginine deiminase: VU14_01200.
4-Guanidinobutanamide <=> 4-Guanidinobutanoate. 4-Guanidinobutanamide + H2O <=> 4-Guanidinobutanoate + Ammonia (R03180, EC 3.5.1.4). Catalysed by amidase: VU14_18805.
L-Arginine <=> D-Arginine (R00567, EC 5.1.1.10). Catalysed by amino-acid racemase: VU14_03745; amino-acid racemase: VU14_08715.
4-Guanidinobutanal <=> 4-Guanidinobutanoate. 4-Guanidinobutanal + NAD+ + H2O <=> 4-Guanidinobutanoate + NADH + H+ (R03177, EC 1.2.1.54). Catalysed by 4-guanidinobutyraldehyde dehydrogenase / NAD-dependent aldehyde dehydrogenase: VU14_21275.
Indole <=> L-Tryptophan. L-Tryptophan + H2O <=> Indole + Pyruvate + Ammonia (R00673, EC 4.1.99.1). Catalysed by tryptophanase: tnaA (VU14_12410).
Indole <=> L-Tryptophan. L-Serine + Indole <=> L-Tryptophan + H2O (R00674, EC 4.2.1.20). Catalysed by tryptophan synthase alpha chain: VU14_07185; tryptophan synthase beta chain: VU14_07190.
Pyridoxal phosphate <=> Pyridoxamine phosphate. Pyridoxamine phosphate + H2O + Oxygen <=> Pyridoxal phosphate + Ammonia + Hydrogen peroxide (R00277, EC 1.4.3.5). Catalysed by pyridoxamine 5'-phosphate oxidase: VU14_15475.
Pyridoxamine phosphate <=> Pyridoxamine. ATP + Pyridoxamine <=> ADP + Pyridoxamine phosphate (R02493, EC 2.7.1.35). Catalysed by pyridoxine kinase: VU14_12130, VU14_16710.
D-Gluconic acid <=> 6-Phospho-D-gluconate. ATP + D-Gluconic acid <=> ADP + 6-Phospho-D-gluconate (R01737, EC 2.7.1.12). Catalysed by gluconokinase: idnK (VU14_21050).
O-Phospho-L-serine <=> L-Cysteine. O-Phospho-L-serine + Hydrogen sulfide <=> L-Cysteine + Orthophosphate (R07274, EC 2.5.1.47). Catalysed by cysteine synthase: VU14_06475.
Thiamine <=> Thiamin monophosphate. ATP + Thiamine <=> ADP + Thiamin monophosphate (R02134, EC 2.7.1.89). Catalysed by thiamine kinase: VU14_08775.
Thymine <=> Thymidine. Thymidine + Orthophosphate <=> Thymine + 2-Deoxy-D-ribose 1-phosphate (R01570, EC 2.4.2.2, 2.4.2.4). Catalysed by thymidine phosphorylase: VU14_03255; purine/pyrimidine-nucleoside phosphorylase: VU14_10090.
Thymidine <=> dTMP. ATP + Thymidine <=> ADP + dTMP (R01567, EC 2.7.1.21). Catalysed by thymidine kinase: VU14_13440.
dTTP <=> dTMP. dTTP + H2O <=> dTMP + Diphosphate (R11323, EC 3.6.1.9, 3.6.1.-). Catalysed by nucleoside triphosphate diphosphatase: mazG; nucleoside triphosphate pyrophosphatase: VU14_20470.
dTMP <=> Thymine. dTMP + H2O <=> Thymine + 2-Deoxy-D-ribose 1-phosphate (R12956, EC 3.2.2.10). Catalysed by pyrimidine/purine-5'-nucleotide nucleosidase: VU14_16910.
Thymidine <=> dTMP. dTMP + H2O <=> Thymidine + Orthophosphate (R01569, EC 3.1.3.5, 3.1.3.89, 3.1.3.-). Catalysed by 5'-nucleotidase: VU14_05880, VU14_12650; 5'-nucleotidase: VU14_08485; 5'/3'-nucleotidase: VU14_18370; 5'-deoxynucleotidase: VU14_09665; pyrimidine 5'-nucleotidase: VU14_11970; 5'-nucleotidase / UDP-sugar diphosphatase: VU14_17470.
7,8-Diaminononanoate <=> 8-Amino-7-(carboxyamino)nonanoate. 7,8-Diaminononanoate + CO2 <=> 8-Amino-7-(carboxyamino)nonanoate (R12933, EC 6.3.3.3). Catalysed by dethiobiotin synthetase: bioD.
3-Hydroxypimeloyl-CoA <=> 3-Oxopimeloyl-CoA. 3-Hydroxypimeloyl-CoA + NAD+ <=> 3-Oxopimeloyl-CoA + NADH + H+ (R05305, EC 1.1.1.35). Catalysed by 3-hydroxyacyl-CoA dehydrogenase / enoyl-CoA hydratase / 3-hydroxybutyryl-CoA epimerase: fadJ; 3-hydroxyacyl-CoA dehydrogenase / enoyl-CoA hydratase / 3-hydroxybutyryl-CoA epimerase / enoyl-CoA isomerase: fadB.
3-Oxopimeloyl-CoA <=> Glutaryl-CoA. 3-Oxopimeloyl-CoA + CoA <=> Glutaryl-CoA + Acetyl-CoA (R05586, EC 2.3.1.16). Catalysed by acetyl-CoA acyltransferase: VU14_10165, fadA.
Biotin <=> Biotinyl-5'-AMP. ATP + Biotin <=> Diphosphate + Biotinyl-5'-AMP (R01074, EC 6.3.4.15). Catalysed by BirA family transcriptional regulator, biotin operon repressor / biotin---[acetyl-CoA-carboxylase] ligase: VU14_01460.
Biotinyl-5'-AMP <=> Holo-[carboxylase]. Biotinyl-5'-AMP + Apo-[carboxylase] <=> AMP + Holo-[carboxylase] (R05145, EC 6.3.4.15). Catalysed by BirA family transcriptional regulator, biotin operon repressor / biotin---[acetyl-CoA-carboxylase] ligase: VU14_01460.
HCO3- <=> CO2. HCO3- + H+ <=> CO2 + H2O (R10092, EC 4.2.1.1). Catalysed by carbonic anhydrase: VU14_20620; carbonic anhydrase: VU14_04640.
Starch <=> Dextrin. Starch <=> Dextrin + Maltose (R02112, EC 3.2.1.1, 3.2.1.133). Catalysed by alpha-amylase: VU14_16180, VU14_16600, VU14_18320; cyclomaltodextrinase / maltogenic alpha-amylase / neopullulanase: VU14_20005.
Cyclomaltodextrin <=> Maltodextrin. Cyclomaltodextrin + H2O <=> Maltodextrin (R03122, EC 3.2.1.54). Catalysed by cyclomaltodextrinase / maltogenic alpha-amylase / neopullulanase: VU14_20005.
Maltodextrin <=> Maltose. Maltodextrin + H2O <=> Maltose (R11262, EC 3.2.1.1, 3.2.1.133). Catalysed by alpha-amylase: VU14_16180, VU14_16600, VU14_18320; cyclomaltodextrinase / maltogenic alpha-amylase / neopullulanase: VU14_20005.
Maltose <=> D-Glucose. Maltose + H2O <=> 2 D-Glucose (R00028, EC 3.2.1.20). Catalysed by alpha-glucosidase: VU14_00920.
Maltose <=> D-Glucose. Amylose + n D-Glucose <=> n Maltose (R05196, EC 2.4.1.25). Catalysed by 4-alpha-glucanotransferase: VU14_03610.
Tetrahydrobiopterin <=> 4a-Hydroxytetrahydrobiopterin. L-Phenylalanine + Tetrahydrobiopterin + Oxygen <=> L-Tyrosine + 4a-Hydroxytetrahydrobiopterin (R07211, EC 1.14.16.1). Catalysed by phenylalanine-4-hydroxylase: phhA.
4a-Hydroxytetrahydrobiopterin <=> Dihydrobiopterin. 4a-Hydroxytetrahydrobiopterin <=> Dihydrobiopterin + H2O (R04734, EC 4.2.1.96). Catalysed by 4a-hydroxytetrahydrobiopterin dehydratase: VU14_12805.
Tetrahydrobiopterin <=> 7,8-Dihydrobiopterin. Tetrahydrobiopterin + NADP+ <=> 7,8-Dihydrobiopterin + NADPH + H+ (R11765, EC 1.5.1.3). Catalysed by dihydrofolate reductase: VU14_04780.
O-Acetyl-L-serine <=> S-Sulfo-L-cysteine. O-Acetyl-L-serine + Thiosulfate <=> S-Sulfo-L-cysteine + Acetate (R03132, EC 2.5.1.144). Catalysed by S-sulfo-L-cysteine synthase (O-acetyl-L-serine-dependent): VU14_15040.
Naringenin <=> Naringenin 7-O-beta-D-glucoside. Naringenin 7-O-beta-D-glucoside + H2O <=> Naringenin + beta-D-Glucose (R13081, EC 3.2.1.21). Catalysed by beta-glucosidase: VU14_08290.
(S)-4-Hydroxymandelonitrile <=> Dhurrin. Dhurrin + H2O <=> (S)-4-Hydroxymandelonitrile + beta-D-Glucose (R10035, EC 3.2.1.21). Catalysed by beta-glucosidase: VU14_08290.
Reduced FMN <=> FMN. Reduced FMN + NADP+ <=> FMN + NADPH + H+ (R05706, EC 1.5.1.38). Catalysed by FMN reductase (NADPH): VU14_13545.
Reduced FMN <=> Prenylated FMNH2. Dimethylallyl phosphate + Reduced FMN <=> Prenylated FMNH2 + Orthophosphate (R11225, EC 2.5.1.129). Catalysed by flavin prenyltransferase: VU14_03945.
L-Ribulose 5-phosphate <=> L-Ribulose. ATP + L-Ribulose <=> ADP + L-Ribulose 5-phosphate (R02439, EC 2.7.1.16). Catalysed by L-ribulokinase: VU14_12715.
S-(Hydroxymethyl)glutathione <=> S-Formylglutathione. S-(Hydroxymethyl)glutathione + NAD+ <=> S-Formylglutathione + NADH + H+ (R06983, EC 1.1.1.284). Catalysed by S-(hydroxymethyl)glutathione dehydrogenase / alcohol dehydrogenase: VU14_21410.
S-Formylglutathione <=> Formate. S-Formylglutathione + H2O <=> Formate + Glutathione (R00527, EC 3.1.2.12). Catalysed by S-formylglutathione hydrolase: VU14_21415.
Trimethylamine <=> Trimethylamine N-oxide. Trimethylamine + 2 Ferricytochrome c + H2O <=> Trimethylamine N-oxide + 2 Ferrocytochrome c + 2 H+ (R02560, EC 1.7.2.3). Catalysed by trimethylamine-N-oxide reductase (cytochrome c): VU14_07005; trimethylamine-N-oxide reductase (cytochrome c): VU14_01415.
(GalNAc)2 (GlcA)1 (S)2 <=> DWA-2. G12336 + H2O <=> DWA-2 + N-Acetylgalactosamine 4-sulfate (R07825, EC 3.2.1.35). Catalysed by hyaluronoglucosaminidase: VU14_15225.
Molybdoenzyme molybdenum cofactor <=> Cytidylyl molybdenum cofactor. Molybdoenzyme molybdenum cofactor + CTP <=> Cytidylyl molybdenum cofactor + Diphosphate (R11582, EC 2.7.7.76). Catalysed by molybdenum cofactor cytidylyltransferase: VU14_10235.
Propanoate <=> Propanoyl-CoA. ATP + Propanoate + CoA <=> AMP + Diphosphate + Propanoyl-CoA (R00925, EC 6.2.1.1). Catalysed by acetyl-CoA synthetase: VU14_04945.
Propanoate <=> Propanoyl phosphate. ATP + Propanoate <=> ADP + Propanoyl phosphate (R01353, EC 2.7.2.1). Catalysed by acetate kinase: VU14_03765, VU14_18060.
D-Galactosamine 6-phosphate <=> D-Tagatose 6-phosphate. D-Galactosamine 6-phosphate + H2O <=> D-Tagatose 6-phosphate + Ammonia (R08365, EC 3.5.99.-). Catalysed by D-galactosamine 6-phosphate deaminase/isomerase: VU14_18445.
D-Tagatose 6-phosphate <=> D-Tagatose 1,6-bisphosphate. D-Tagatose 6-phosphate + ATP <=> D-Tagatose 1,6-bisphosphate + ADP (R03236, EC 2.7.1.11). Catalysed by 6-phosphofructokinase 1: VU14_11960.
D-Tagatose 1,6-bisphosphate <=> D-Glyceraldehyde 3-phosphate. D-Tagatose 1,6-bisphosphate <=> Glycerone phosphate + D-Glyceraldehyde 3-phosphate (R01069, EC 4.1.2.40). Catalysed by tagatose 1,6-diphosphate aldolase GatY/KbaY: kbaY (VU14_18475); D-tagatose-1,6-bisphosphate aldolase subunit GatZ/KbaZ: VU14_18440.
D-Tagatose 6-phosphate <=> D-Tagatose 1,6-bisphosphate. CTP + D-Tagatose 6-phosphate <=> CDP + D-Tagatose 1,6-bisphosphate (R03237, EC 2.7.1.11). Catalysed by 6-phosphofructokinase 1: VU14_11960.
D-Tagatose 6-phosphate <=> D-Tagatose 1,6-bisphosphate. UTP + D-Tagatose 6-phosphate <=> UDP + D-Tagatose 1,6-bisphosphate (R03238, EC 2.7.1.11). Catalysed by 6-phosphofructokinase 1: VU14_11960.
D-Tagatose 6-phosphate <=> D-Tagatose 1,6-bisphosphate. ITP + D-Tagatose 6-phosphate <=> IDP + D-Tagatose 1,6-bisphosphate (R03239, EC 2.7.1.11). Catalysed by 6-phosphofructokinase 1: VU14_11960.
myo-Inositol 4-phosphate <=> myo-Inositol. myo-Inositol 4-phosphate + H2O <=> myo-Inositol + Orthophosphate (R01186, EC 3.1.3.25). Catalysed by myo-inositol-1(or 4)-monophosphatase: VU14_13985.
Glycerone <=> Glycerone phosphate. Phosphoenolpyruvate + Glycerone <=> Pyruvate + Glycerone phosphate (R01012, EC 2.7.1.121). Catalysed by phosphoenolpyruvate---glycerone phosphotransferase subunit DhaK: VU14_01615; phosphoenolpyruvate---glycerone phosphotransferase subunit DhaL: VU14_01620; phosphoenolpyruvate---glycerone phosphotransferase subunit DhaM: VU14_01625.
Glycerone <=> Glycerol. Glycerol + NAD+ <=> Glycerone + NADH + H+ (R01034, EC 1.1.1.6). Catalysed by glycerol dehydrogenase: gldA (VU14_01630), VU14_12120.
Agmatine <=> N-Carbamoylputrescine. Agmatine + H2O <=> N-Carbamoylputrescine + Ammonia (R01416, EC 3.5.3.12). Catalysed by agmatine deiminase: VU14_01645, VU14_18810.
4-Aminobutyraldehyde <=> 4-Aminobutanoate. 4-Aminobutyraldehyde + NAD+ + H2O <=> 4-Aminobutanoate + NADH + H+ (R02549, EC 1.2.1.19, 1.2.1.-). Catalysed by aminobutyraldehyde dehydrogenase: VU14_02610; 4-guanidinobutyraldehyde dehydrogenase / NAD-dependent aldehyde dehydrogenase: VU14_21275.
Putrescine <=> N-Acetylputrescine. Acetyl-CoA + Putrescine <=> CoA + N-Acetylputrescine (R01154, EC 2.3.1.57). Catalysed by diamine N-acetyltransferase: VU14_08150.
Putrescine <=> 4-Aminobutyraldehyde. Putrescine + Pyruvate <=> 4-Aminobutyraldehyde + L-Alanine (R08714, EC 2.6.1.113). Catalysed by putrescine---pyruvate transaminase: VU14_00970.
Spermidine <=> 1,3-Diaminopropane + 4-Aminobutyraldehyde. Spermidine + Oxygen + H2O <=> 1,3-Diaminopropane + 4-Aminobutyraldehyde + Hydrogen peroxide (R01914, EC 1.5.99.6). Catalysed by spermidine dehydrogenase: VU14_06940.
Spermidine <=> 1,3-Diaminopropane + 4-Aminobutyraldehyde. Spermidine + Acceptor + H2O <=> 1,3-Diaminopropane + 4-Aminobutyraldehyde + Reduced acceptor (R01915, EC 1.5.99.6). Catalysed by spermidine dehydrogenase: VU14_06940.
3,4-Dihydroxymandelaldehyde <=> 3,4-Dihydroxyphenylethyleneglycol. 3,4-Dihydroxyphenylethyleneglycol + NAD+ <=> 3,4-Dihydroxymandelaldehyde + NADH + H+ (R04880, EC 1.1.1.1). Catalysed by S-(hydroxymethyl)glutathione dehydrogenase / alcohol dehydrogenase: VU14_21410; acetaldehyde dehydrogenase / alcohol dehydrogenase: VU14_08670; alcohol dehydrogenase: VU14_15280.
Creatinine <=> N-Methylhydantoin. Creatinine + H2O <=> N-Methylhydantoin + Ammonia (R02922, EC 3.5.4.21). Catalysed by cytosine/creatinine deaminase: VU14_22075.
L-Glutamate 5-semialdehyde <=> L-Glutamate. L-Glutamate 5-semialdehyde + NAD+ + H2O <=> L-Glutamate + NADH + H+ (R00245, EC 1.2.1.88). Catalysed by RHH-type transcriptional regulator, proline utilization regulon repressor / proline dehydrogenase / delta 1-pyrroline-5-carboxylate dehydrogenase: VU14_18620.
3'-Phosphoadenylyl sulfate <=> Adenylyl sulfate. 3'-Phosphoadenylyl sulfate + H2O <=> Adenylyl sulfate + Orthophosphate (R00508, EC 3.1.3.7). Catalysed by 3'(2'), 5'-bisphosphate nucleotidase: VU14_04200, VU14_19575.
D-Galactose <=> D-Tagatose (R13545, EC 5.3.1.4). Catalysed by L-arabinose isomerase: VU14_12725.
Lactose <=> alpha-D-Glucose + D-Galactose. Lactose + H2O <=> alpha-D-Glucose + D-Galactose (R01678, EC 3.2.1.23). Catalysed by beta-galactosidase: lacZ (VU14_01165); evolved beta-galactosidase subunit alpha: ebgA (VU14_21455); evolved beta-galactosidase subunit beta: ebgC (VU14_21450).
Raffinose <=> Sucrose. Raffinose + H2O <=> D-Galactose + Sucrose (R01103, EC 3.2.1.22). Catalysed by alpha-galactosidase: VU14_12740.
Raffinose <=> Melibiose. Raffinose + H2O <=> Melibiose + D-Fructose (R02410, EC 3.2.1.26). Catalysed by beta-fructofuranosidase: VU14_06785.
Melibiose <=> D-Glucose. Melibiose + H2O <=> D-Galactose + D-Glucose (R01101, EC 3.2.1.22). Catalysed by alpha-galactosidase: VU14_12740.
Stachyose <=> D-Gal alpha 1->6D-Gal alpha 1->6D-Glucose. Stachyose + H2O <=> D-Gal alpha 1->6D-Gal alpha 1->6D-Glucose + D-Fructose (R03635, EC 3.2.1.26). Catalysed by beta-fructofuranosidase: VU14_06785.
D-Gal alpha 1->6D-Gal alpha 1->6D-Glucose <=> D-Galactose. D-Gal alpha 1->6D-Gal alpha 1->6D-Glucose + H2O <=> D-Galactose + Melibiose (R05549, EC 3.2.1.22). Catalysed by alpha-galactosidase: VU14_12740.
Raffinose <=> Stachyose. Stachyose + H2O <=> Raffinose + D-Galactose (R03634, EC 3.2.1.22). Catalysed by alpha-galactosidase: VU14_12740.
sn-Glycerol 3-phosphate <=> Glycerone phosphate. sn-Glycerol 3-phosphate + NAD+ <=> Glycerone phosphate + NADH + H+ (R00842, EC 1.1.1.94). Catalysed by glycerol-3-phosphate dehydrogenase (NAD(P)+): VU14_21005.
sn-Glycerol 3-phosphate <=> Glycerone phosphate. sn-Glycerol 3-phosphate + NADP+ <=> Glycerone phosphate + NADPH + H+ (R00844, EC 1.1.1.94). Catalysed by glycerol-3-phosphate dehydrogenase (NAD(P)+): VU14_21005.
sn-Glycerol 3-phosphate <=> Glycerol. ATP + Glycerol <=> ADP + sn-Glycerol 3-phosphate (R00847, EC 2.7.1.30). Catalysed by glycerol kinase: glpK (VU14_14325).
sn-Glycerol 3-phosphate <=> Glycerone phosphate. sn-Glycerol 3-phosphate + FAD <=> Glycerone phosphate + FADH2 (R00848, EC 1.1.5.3). Catalysed by glycerol-3-phosphate dehydrogenase: VU14_12345, glpD (VU14_14305); glycerol-3-phosphate dehydrogenase subunit B: VU14_12350; glycerol-3-phosphate dehydrogenase subunit C: glpC (VU14_12355).
sn-Glycerol 3-phosphate <=> 1-Acyl-sn-glycerol 3-phosphate. Acyl phosphate + sn-Glycerol 3-phosphate <=> 1-Acyl-sn-glycerol 3-phosphate + Orthophosphate (R12241, EC 2.3.1.275). Catalysed by acyl phosphate:glycerol-3-phosphate acyltransferase: VU14_02465.
1,2-Diacyl-sn-glycerol <=> Phosphatidate. ATP + 1,2-Diacyl-sn-glycerol <=> ADP + Phosphatidate (R02240, EC 2.7.1.107). Catalysed by diacylglycerol kinase (ATP): VU14_08075.
N-Acetyl-D-glucosamine 6-phosphate <=> D-Glucosamine 6-phosphate. N-Acetyl-D-glucosamine 6-phosphate + H2O <=> D-Glucosamine 6-phosphate + Acetate (R02059, EC 3.5.1.25). Catalysed by N-acetylglucosamine-6-phosphate deacetylase: nagA (VU14_14935).
N-Acetyl-D-glucosamine 6-phosphate <=> N-Acetylmuramic acid 6-phosphate. (R)-Lactate + N-Acetyl-D-glucosamine 6-phosphate <=> N-Acetylmuramic acid 6-phosphate + H2O (R08555, EC 4.2.1.126). Catalysed by N-acetylmuramic acid 6-phosphate etherase: murQ (VU14_20420).
Lactosylceramide <=> Globotriaosylceramide. H2O + Globotriaosylceramide <=> D-Galactose + Lactosylceramide (R05961, EC 3.2.1.22). Catalysed by alpha-galactosidase: VU14_12740.
Globotriaosylceramide <=> Globoside. H2O + Globoside <=> N-Acetyl-D-galactosamine + Globotriaosylceramide (R05963, EC 3.2.1.52). Catalysed by hexosaminidase: VU14_06165, VU14_14920.
GM3 <=> GM2. GM2 + H2O <=> GM3 + N-Acetyl-D-galactosamine (R06004, EC 3.2.1.52). Catalysed by hexosaminidase: VU14_06165, VU14_14920.
CDP-diacylglycerol <=> Phosphatidylglycerophosphate. CDP-diacylglycerol + sn-Glycerol 3-phosphate <=> CMP + Phosphatidylglycerophosphate (R01801, EC 2.7.8.5). Catalysed by CDP-diacylglycerol---glycerol-3-phosphate 3-phosphatidyltransferase: VU14_07870.
Phosphatidylglycerophosphate <=> Phosphatidylglycerol. Phosphatidylglycerophosphate + H2O <=> Phosphatidylglycerol + Orthophosphate (R02029, EC 3.1.3.27). Catalysed by phosphatidylglycerophosphatase A: VU14_05040; phosphatidylglycerophosphatase B: VU14_08330.
Cardiolipin <=> Phosphatidylglycerol. 2 Phosphatidylglycerol <=> Cardiolipin + Glycerol (R07390, EC 2.7.8.-). Catalysed by cardiolipin synthase A/B: cls (VU14_16160).
Cardiolipin <=> Phosphatidylglycerol. Phosphatidylglycerol + Phosphatidylethanolamine <=> Cardiolipin + Ethanolamine (R11062, EC 2.7.8.-). Catalysed by cardiolipin synthase C: VU14_20670.
D-Glucose 6-phosphate <=> D-Glucose. ATP + D-Glucose <=> ADP + D-Glucose 6-phosphate (R00299, EC 2.7.1.2). Catalysed by glucokinase: glk.
D-Glucose 6-phosphate <=> D-Fructose 6-phosphate (R00771, EC 5.3.1.9). Catalysed by glucose-6-phosphate isomerase: pgi; glucose-6-phosphate isomerase, archaeal: VU14_11765.
Lactosylceramide <=> Glucosylceramide. Lactosylceramide + H2O <=> Glucosylceramide + D-Galactose (R03355, EC 3.2.1.23). Catalysed by beta-galactosidase: lacZ.
Lactosylceramide sulfate <=> Gangliotriaosylceramide-II3 sulfate. Gangliotriaosylceramide-II3 sulfate + H2O <=> Lactosylceramide sulfate + N-Acetyl-D-galactosamine (R12963, EC 3.2.1.52). Catalysed by hexosaminidase: VU14_06165, VU14_14920.
Glutathione <=> Cys-Gly. Glutathione + H2O <=> Cys-Gly + L-Glutamate (R00494, EC 3.4.19.13). Catalysed by gamma-glutamyltranspeptidase / glutathione hydrolase: VU14_06415.
Cys-Gly <=> Glycine + L-Cysteine. Cys-Gly + H2O <=> L-Cysteine + Glycine (R00899, EC 3.4.11.1, 3.4.11.2, 3.4.13.-). Catalysed by leucyl aminopeptidase: VU14_11975; aminopeptidase N: pepN (VU14_11490); dipeptidase D: VU14_04570.
Glutathione <=> (5-L-Glutamyl)-L-amino acid. Glutathione + L-Amino acid <=> Cys-Gly + (5-L-Glutamyl)-L-amino acid (R01262, EC 2.3.2.2). Catalysed by gamma-glutamyltranspeptidase / glutathione hydrolase: VU14_06415.
Glutathione <=> R-S-Glutathione. RX + Glutathione <=> Halide + R-S-Glutathione (R03522, EC 2.5.1.18). Catalysed by glutathione S-transferase: VU14_08460, VU14_11130, VU14_11150, VU14_11580, VU14_15470, VU14_16605, VU14_19955.
R-S-Glutathione <=> R-S-Cysteinylglycine. R-S-Glutathione + H2O <=> R-S-Cysteinylglycine + L-Glutamate (R03916, EC 2.3.2.2). Catalysed by gamma-glutamyltranspeptidase / glutathione hydrolase: VU14_06415.
R-S-Cysteinylglycine <=> S-Substituted L-cysteine. R-S-Cysteinylglycine + H2O <=> S-Substituted L-cysteine + Glycine (R04951, EC 3.4.11.1, 3.4.11.2, 3.4.13.-). Catalysed by leucyl aminopeptidase: VU14_11975; aminopeptidase N: pepN; dipeptidase D: VU14_04570.
Glutathione disulfide <=> Glutathione. 2 Glutathione + NADP+ <=> Glutathione disulfide + NADPH + H+ (R00115, EC 1.8.1.7). Catalysed by glutathione reductase (NADPH): VU14_00305.
Glutathione disulfide <=> Glutathione. Hydrogen peroxide + 2 Glutathione <=> Glutathione disulfide + 2 H2O (R00274, EC 1.11.1.9). Catalysed by glutathione peroxidase: VU14_12075, VU14_19255.
Glutathione disulfide <=> Glutathione. 2 Glutathione + ROOH <=> Glutathione disulfide + H2O + ROH (R12578, EC 1.11.1.27). Catalysed by glutaredoxin/glutathione-dependent peroxiredoxin: VU14_16355.
Tetrathionate <=> Thiosulfate. Tetrathionate + 2 e- <=> 2 Thiosulfate (R10150). Catalysed by tetrathionate reductase subunit C: VU14_05240.
Pyridoxal <=> Pyridoxal phosphate. Pyridoxal phosphate + H2O <=> Pyridoxal + Orthophosphate (R00173, EC 3.1.3.74). Catalysed by pyridoxal phosphatase: VU14_03680; sugar-phosphatase / pyridoxal phosphatase: VU14_00380.
4-Hydroxy-2-oxoglutarate <=> Glyoxylate. 4-Hydroxy-2-oxoglutarate <=> Pyruvate + Glyoxylate (R00470, EC 4.1.3.42). Catalysed by 2-dehydro-3-deoxyphosphogluconate aldolase / (4S)-4-hydroxy-2-oxoglutarate aldolase: VU14_21040.
L-Asparagine <=> L-Aspartate. ATP + L-Aspartate + Ammonia <=> AMP + Diphosphate + L-Asparagine (R00483, EC 6.3.1.1). Catalysed by aspartate--ammonia ligase: VU14_01325.
L-Asparagine <=> L-Aspartate. L-Asparagine + H2O <=> L-Aspartate + Ammonia (R00485, EC 3.5.1.1). Catalysed by L-asparaginase: ansB (VU14_02560), ansA (VU14_04840).
L-Asparagine <=> L-Aspartate. ATP + L-Aspartate + L-Glutamine + H2O <=> AMP + Diphosphate + L-Asparagine + L-Glutamate (R00578, EC 6.3.5.4). Catalysed by asparagine synthase (glutamine-hydrolysing): asnB (VU14_08470).
ITP <=> IMP. ITP + H2O <=> IMP + Diphosphate (R00720, EC 3.6.1.66). Catalysed by XTP/dITP diphosphohydrolase: VU14_18275; nucleoside triphosphate diphosphatase: mazG.
ITP <=> IDP. ATP + IDP <=> ADP + ITP (R00722, EC 2.7.4.6). Catalysed by nucleoside-diphosphate kinase: VU14_13760.
